One subsystem of Carnobacterium_maltaromaticum_A35_bc79_testmultiplegenomes (TheMEMOLab/SalmonMicrobialGenomeAtlas_SMGA), a genome-scale metabolic model of Carnobacterium maltaromaticum: 8 reactions and 12 genes.

- Citrate <=> cis-Aconitate + H2O in the cytosol. aconitase (half-reaction A, Citrate hydro-lyase) (EC 4.2.1.3), encoded by Carnobacterium_maltaromaticum_A35_bc79__testmultiplegenomes.RAST.CDS.1628 or Carnobacterium_maltaromaticum_A35_bc79__testmultiplegenomes.RAST.CDS.1629 or Carnobacterium_maltaromaticum_A35_bc79__testmultiplegenomes.RAST.CDS.1630 or Carnobacterium_maltaromaticum_A35_bc79__testmultiplegenomes.RAST.CDS.1631.
- cis-Aconitate + H2O <=> Isocitrate in the cytosol. aconitase (half-reaction B, Isocitrate hydro-lyase) (EC 4.2.1.3), encoded by Carnobacterium_maltaromaticum_A35_bc79__testmultiplegenomes.RAST.CDS.1631 or Carnobacterium_maltaromaticum_A35_bc79__testmultiplegenomes.RAST.CDS.1630 or Carnobacterium_maltaromaticum_A35_bc79__testmultiplegenomes.RAST.CDS.1629 or Carnobacterium_maltaromaticum_A35_bc79__testmultiplegenomes.RAST.CDS.1628.
- Fumarate + Menaquinol 8 => Menaquinone 8 + Succinate in the cytosol. fumarate reductase, no gene assigned.
- 2-Demethylmenaquinol 8 + Fumarate => 2-Demethylmenaquinone 8 + Succinate in the cytosol. fumarate reductase (EC 1.3.99.1), no gene assigned.
- Fumarate + Ubiquinol-8 => Ubiquinone-8 + Succinate in the cytosol. fumarate reductase, no gene assigned.
- Fumarate + H2O <=> L-malate in the cytosol. Fumarase (EC 4.2.1.2), encoded by Carnobacterium_maltaromaticum_A35_bc79__testmultiplegenomes.RAST.CDS.1282.
- Citrate + CoA + H+ <=> Acetyl-CoA + H2O + Oxaloacetate in the cytosol. Oxaloacetate synthase, reversible, encoded by Carnobacterium_maltaromaticum_A35_bc79__testmultiplegenomes.RAST.CDS.1632 or Carnobacterium_maltaromaticum_A35_bc79__testmultiplegenomes.RAST.CDS.2024.
- ATP + Bicarbonate + Pyruvate => ADP + H+ + Oxaloacetate + phosphate in the cytosol. pyruvate carboxylase (EC 6.4.1.1), encoded by Carnobacterium_maltaromaticum_A35_bc79__testmultiplegenomes.RAST.CDS.3399 or Carnobacterium_maltaromaticum_A35_bc79__testmultiplegenomes.RAST.CDS.1641 or Carnobacterium_maltaromaticum_A35_bc79__testmultiplegenomes.RAST.CDS.3398 or Carnobacterium_maltaromaticum_A35_bc79__testmultiplegenomes.RAST.CDS.1642 or Carnobacterium_maltaromaticum_A35_bc79__testmultiplegenomes.RAST.CDS.1640.

Subsystem: Citric acid cycle